Mada85 (Talon-Jost/SynCom): colupulone and cohumulone biosynthesis
Organism: an organism or community that the file does not name
3 reactions and 1 gene.

1. Acetate:CoA ligase (AMP-forming), EC 6.2.1.1
   ATP + CoA + Acetate -> PPi + H+ + AMP + Acetyl-CoA  (cytosol)
   Genes: gnl_DSMZ_unitig_0_quiver_consensus_2781453_2783348

2. ATP:acetate adenylyltransferase, EC 6.2.1.1
   ATP + Acetate -> PPi + Acetyl adenylate  (cytosol)
   Genes: gnl_DSMZ_unitig_0_quiver_consensus_2781453_2783348

3. acetyl adenylate:CoA acetyltransferase, EC 6.2.1.1
   CoA + Acetyl adenylate -> H+ + AMP + Acetyl-CoA  (cytosol)
   Genes: gnl_DSMZ_unitig_0_quiver_consensus_2781453_2783348